C4 photosynthetic carbon assimilation cycle, NAD-ME type in an organism or community that the file does not name
Subsystem of L_lactis_3A (DriesClose/Validation-PaRMMoSaHN), a genome-scale metabolic model of an organism or community that the file does not name. It holds 10 reactions and 5 genes.

1. (S)-malate:NAD+ oxidoreductase (decarboxylating) (rxn00159_c0), EC 1.1.1.38
   NAD + L-Malate => CO2 + Pyruvate + NADH  (cytosol)
   Genes: EABAIN_05255

2. L-Alanine:2-oxoglutarate aminotransferase (rxn00191_c0), EC 2.6.1.2
   2-Oxoglutarate + L-Alanine <=> Pyruvate + L-Glutamate  (cytosol)
   Genes: EABAIN_00975

3. L-Aspartate:2-oxoglutarate aminotransferase (rxn00260_c0), EC 2.6.1.1
   2-Oxoglutarate + L-Aspartate <=> L-Glutamate + Oxaloacetate  (cytosol)
   Genes: EABAIN_00200 or EABAIN_00975 or EABAIN_10010

4. L-Phenylalanine:2-oxoglutarate aminotransferase (rxn00493_c0), EC 2.6.1.1, 2.6.1.57, 2.6.1.27
   2-Oxoglutarate + L-Phenylalanine <=> L-Glutamate + Phenylpyruvate  (cytosol)
   Genes: EABAIN_00200 or EABAIN_00975 or EABAIN_10010

5. L-Tyrosine:2-oxoglutarate aminotransferase (rxn00527_c0), EC 2.6.1.1
   2-Oxoglutarate + L-Tyrosine <=> L-Glutamate + p-hydroxyphenylpyruvate  (cytosol)
   Genes: EABAIN_00200 or EABAIN_00975 or EABAIN_10010

6. L-Cysteine:2-oxoglutarate aminotransferase (rxn00647_c0), EC 2.6.1.1
   2-Oxoglutarate + L-Cysteine <=> L-Glutamate + Mercaptopyruvate  (cytosol)
   Genes: EABAIN_00200 or EABAIN_00975 or EABAIN_10010

7. L-Cysteate:2-oxoglutarate aminotransferase (rxn01757_c0), EC 2.6.1.1
   2-Oxoglutarate + L-Cysteate <=> L-Glutamate + 3-Sulfopyruvate  (cytosol)
   Genes: EABAIN_00200 or EABAIN_00975 or EABAIN_10010

8. 3-Sulfino-L-alanine:2-oxoglutarate aminotransferase (rxn01906_c0), EC 2.6.1.1
   2-Oxoglutarate + 3-Sulfinoalanine <=> L-Glutamate + 3-Sulfinopyruvate  (cytosol)
   Genes: EABAIN_00200 or EABAIN_00975 or EABAIN_10010

9. L-erythro-4-Hydroxyglutamate:2-oxoglutarate aminotransferase (rxn15507_c0), EC 2.6.1.1
   2-Oxoglutarate + (2S,4R)-2-amino-4-hydroxypentanedioate <=> L-Glutamate + (2R)-2-hydroxy-4-oxopentanedioate  (cytosol)
   Genes: EABAIN_00200 or EABAIN_00975 or EABAIN_10010

10. oxaloacetate carboxy-lyase (pyruvate-forming) (rxn00162_c0), EC 1.1.1.38
   H+ + Oxaloacetate => CO2 + Pyruvate  (cytosol)
   Genes: EABAIN_03340